Xenobiotics metabolism in Klebsiella pneumoniae subsp pneumoniae KpQ3
Subsystem of AGORA2 Klebsiella pneumoniae subsp pneumoniae KpQ3, a genome-scale metabolic model of Klebsiella pneumoniae subsp pneumoniae KpQ3, version 2.01. It holds 68 reactions and 55 genes.
Reactions are grouped by the subsystem they have in other AGORA2 strains.

1. Atrazine: acetone transferase
   2 Atrazine + O2 ⇌ 2 Acetone + 2 Deisopropylatrazine  (cytoplasm)
   Genes: WP_004151219.1

2. Deethylatrazine monooxygenase
   2 Deethylatrazine + O2 ⇌ 2 Acetone + 2 Deisopropyldeethylatrazine  (cytoplasm)
   Genes: WP_004151219.1

3. Deisopropylatrazine monooxygenase
   2 Deisopropylatrazine + O2 ⇌ 2 Acetaldehyde + 2 Deisopropyldeethylatrazine  (cytoplasm)
   Genes: WP_004151219.1

4. Atrazine: Deethylatrazine methyltransferase
   2 Atrazine + O2 ⇌ 2 Acetaldehyde + 2 Deethylatrazine  (cytoplasm)
   Genes: WP_004151219.1

5. fluoroacetaldehyde:L-threonine aldehydetransferase
   Fluoroacetaldehyde + L-threonine ⇌ 4-Fluoro-L-threonine + Acetaldehyde  (cytoplasm)
   Genes: WP_004149616.1

6. alcophosphamide:NAD+ oxidoreductase
   Aldophosphamide + H+ + NADH ⇌ Alcophosphamide + NAD+  (cytoplasm)
   Genes: B819_RS13990 or B819_RS12280 or WP_004151164.1 or WP_004192328.1 or WP_004190773.1 or B819_RS22790 or WP_004190212.1 or B819_RS22025 or B819_RS11190 or WP_004188256.1 or B819_RS02245 or B819_RS0125405

7. 2-carboxybenzaldehyde dehydrogenase
   H2O + NAD+ + o-Formylbenzoic acid ⇌ 2 H+ + NADH + Phthalate  (cytoplasm)
   Genes: B819_RS11905 or WP_002913227.1 or WP_002920570.1 or B819_RS21680 or WP_004190003.1

8. 2-Hydroxy-6-oxo-6-(2-carboxyphenyl)-hexa-2,4-dienoate hydrolase
   2-Hydroxy-6-oxo-6-(2-carboxyphenyl)-hexa-2,4-dienoate + H2O ⇌ H+ + 2-Oxopent-4-enoate + Phthalate  (cytoplasm)
   Genes: B819_RS18635

9. 2-Hydroxy-6-oxo-(2-aminophenyl)-hexa-2,4-dienoate benzoylhydrolase
   2-Hydroxy-6-oxo-(2-aminophenyl)-hexa-2,4-dienoate + H2O ⇌ anthranilate + H+ + 2-Oxopent-4-enoate  (cytoplasm)
   Genes: B819_RS18635

10. 2-Hydroxy-6-oxo-octa-2,4-dienoate acylhydrolase
   2-Hydroxy-6-oxo-octa-2,4-dienoate + H2O ⇌ H+ + 2-Oxopent-4-enoate + Propionate  (cytoplasm)
   Genes: B819_RS18635

11. Cyclohexylamine:oxygen oxidoreductase (deaminating)
   Cyclohexylamine + H2O + O2 → Cyclohexanone + Hydrogen peroxide + Ammonium  (cytoplasm)
   Genes: B819_RS17395 or WP_002914076.1

12. (1-Hydroxycyclohexan-1-yl)acetyl-CoA cyclohexanone-lyase
   (1-Hydroxycyclohexan-1-yl)acetyl-CoA ⇌ Acetyl-CoA + Cyclohexanone + H+  (cytoplasm)
   Genes: WP_004180340.1 or B819_RS13570

13. Cyclohexane Reductase (NADH)
   Cyclohexane + H+ + NADH + O2 → Cyclohexanol + H2O + NAD+  (cytoplasm)
   Genes: WP_004151219.1

14. Chlorobenzene Reductase
   H+ + Monochlorobenzene + NADH + O2 → 3-Chloro-cis-1,2-dihydroxycyclohexa-3,5-diene + NAD+  (cytoplasm)
   Genes: B819_RS08250

15. cis-3-Chloro-2-propene-1-ol:NAD+ oxidoreductase
   cis-3-Chloro-2-propene-1-ol + NAD+ ⇌ cis-3-Chloroallyl aldehyde + H+ + NADH  (cytoplasm)
   Genes: WP_004188256.1 or B819_RS02245 or B819_RS0125405 or WP_004190773.1 or B819_RS22790 or B819_RS12280 or B819_RS13990 or WP_004151164.1 or WP_004192328.1 or B819_RS11190 or WP_004190212.1 or B819_RS22025

16. Cephalosporin-C acetylhdrolase
   Cephalosporin C + H2O ⇌ Acetate + Deacetylcephalosporin C + H+  (cytoplasm)
   Genes: WP_002883417.1

17. 9H-carbazole,NADH:oxygen oxidoreductase (2,3-hydroxylating)
   Carbazole + H+ + NADH + O2 → 2-Aminobiphenyl-2,3-diol + NAD+  (cytoplasm)
   Genes: B819_RS08250

18. Dibenzo-p-dioxin Reductase
   Dibenzo-p-dioxin + NADH + O2 → NAD+ + 2,2,3-Trihydroxydiphenylether  (cytoplasm)
   Genes: B819_RS08250

19. Malonyl-CoA:3,4-dichloroaniline N-malonyltransferase
   3,4-Dichloroaniline + Malonyl-CoA ⇌ N-(3,4-Dichlorophenyl)-malonamate + CoA  (cytoplasm)
   Genes: B819_RS12430 or WP_004189835.1

20. 1,4-Dichlorobenzene Reductase
   1,4-Dichlorobenzene + H+ + NADH + O2 → 3,6-Dichloro-cis-1,2-dihydroxycyclohexa-3,5-diene + NAD+  (cytoplasm)
   Genes: B819_RS08250

21. Dichloromethane chloride-lyase (chloride-hydrolysing)
   Dichloromethane + H2O ⇌ 2 Hydrochloric Acid + formaldehyde  (cytoplasm)
   Genes: B819_RS24115 or WP_002883383.1 or B819_RS20035

22. formaldehyde:NAD+ oxidoreductase (mycothiol-formylating)
   formaldehyde + Mycothiol + NAD+ ⇌ H+ + NADH + S-Formylmycothiol  (cytoplasm)
   Genes: WP_002913227.1 or WP_002920570.1 or B819_RS11905 or WP_004190003.1 or B819_RS21680

23. 5,6-dihydro-5-fluorouracil amidohydrolase
   5,6-Dihydro-5-fluorouracil + H2O ⇌ alpha-Fluoro-beta-ureidopropionic acid + H+  (cytoplasm)
   Genes: B819_RS16025 or B819_RS11045 or B819_RS00120 or B819_RS00225

24. Dibenzofuran Reductase
   Dibenzofuran + H+ + NADH + O2 → NAD+ + 2,2,3-Trihydroxybiphenyl  (cytoplasm)
   Genes: B819_RS08250

25. 5-deoxy-5-fluorocytidine aminohydrolase
   5-Deoxy-5-fluorocytidine + H2O + H+ ⇌ 5-Deoxy-5-fluorouridine + Ammonium  (cytoplasm)
   Genes: B819_RS05285

26. 2,5-Dioxopiperazine amidohydrolase
   2,5-Dioxopiperazine + H2O ⇌ Glycylglycine  (cytoplasm)
   Genes: WP_004143476.1

27. Ethylbenzene Reductase
   Ethylbenzene + H+ + NADH + O2 → cis-1,2-Dihydro-3-ethylcatechol + NAD+  (cytoplasm)
   Genes: B819_RS08250

28. Fluorobenzene Reductase: NADPH
   Fluorobenzene + H+ + NADH + O2 → 1-Fluorocyclohexadiene-cis,cis-1,2-diol + NAD+  (cytoplasm)
   Genes: B819_RS08250

29. Fluorobenzene Reductase: NADH
   Fluorobenzene + H+ + NADH + O2 → 4-Fluorocyclohexadiene-cis,cis-1,2-diol + NAD+  (cytoplasm)
   Genes: B819_RS08250

30. 4-formylbenzenesulfonate:NAD+ oxidoreductase
   4-Sulfobenzaldehyde + H2O + NAD+ ⇌ 4-Sulfobenzoate + 2 H+ + NADH  (cytoplasm)
   Genes: WP_004189782.1

31. ATP:5-fluorodeoxyuridine 5-phosphotransferase
   5-Fluorodeoxyuridine + ATP ⇌ 5-Fluorodeoxyuridine monophosphate + ADP  (cytoplasm)
   Genes: WP_002915158.1

32. fluorene,NADH:oxygen oxidoreductase
   Diphenylenemethane + H+ + NADH + O2 → Diphenylene carbinol + H2O + NAD+  (cytoplasm)
   Genes: B819_RS08250

33. ATP:5-fluorouridine 5-phosphotransferase
   5-Fluorouridine + ATP ⇌ 5-Fluorouridine monophosphate + ADP  (cytoplasm)
   Genes: B819_RS18515 or WP_004151082.1

34. 5-fluorouridine monophosphate:diphosphate phospho-alpha-D-ribosyl-transferase
   5-Fluorouracil + H+ + 5-Phospho-alpha-D-ribose 1-diphosphate ⇌ 5-Fluorouridine monophosphate + Diphosphate  (cytoplasm)
   Genes: B819_RS16430 or WP_002913213.1

35. ATP:guanidinoethyyl-methyl-phosphate phosphotransferase
   ATP + Guanidinoethyl methyl phosphate ⇌ ADP + H+ + N-Phosphoguanidinoethyl methyl phosphate  (cytoplasm)
   Genes: B819_RS17050

36. 4-Hydroxybenzoylformate carboxy-lyase
   4-Hydroxybenzoylformate + H+ ⇌ 4-Hydroxybenzaldehyde (iJN746) + CO2  (cytoplasm)
   Genes: B819_RS08260

37. Trichloroethanol:NAD+ Oxidoreductase, EC 1.1.1.1
   Chloral Hydrate + H+ + NADH → Trichloroethanol + H2O + NAD+  (cytoplasm)
   Genes: B819_RS0125405 or B819_RS02245 or WP_004188256.1 or B819_RS22025 or WP_004190212.1 or B819_RS11190 or WP_004192328.1 or WP_004151164.1 or B819_RS13990 or B819_RS12280 or B819_RS22790 or WP_004190773.1

38. 4-Hydroxymethylsalicylaldehyde: NAD+ Oxidoreductase
   2-Hydroxy-4-hydroxymethyl-benzaldehyde + H2O + NAD+ ⇌ 4-Hydroxymethylsalicylate + 2 H+ + NADH  (cytoplasm)
   Genes: WP_004190003.1 or B819_RS21680 or WP_002920570.1 or WP_002913227.1 or B819_RS11905

39. 1-Hydroxy-2-naphthaldehyde: NAD+ Oxidoreductase
   1-Hydroxy-2-naphthaldehyde + H2O + NAD+ ⇌ 1-Hydroxy-2-naphthoate + 2 H+ + NADH  (cytoplasm)
   Genes: B819_RS21680 or WP_004190003.1 or B819_RS11905 or WP_002920570.1 or WP_002913227.1

40. 2-hydroxy-6-oxocyclohexane-1-carbonyl-CoA hydrolase (decyclizing)
   6-Oxo-2-hydroxycyclohexane-1-carboxyl-CoA + H2O ⇌ 3-Hydroxypimelyl-CoA + H+  (cytoplasm)
   Genes: B819_RS15885 or WP_004151123.1

41. 6-oxocyclohex-1-ene-1-carbonyl-CoA hydrolase (decyclizing)
   6-Ketoxycyclohex-1-ene-1-carboxyl-CoA + 2 H2O ⇌ 3-Hydroxypimelyl-CoA + H+  (cytoplasm)
   Genes: B819_RS18635

42. 4-hydroxy-5-phenyltetrahydro-1,3-oxazin-2-one:NAD+ oxidoreductase
   4-Hydroxy-5-phenyltetrahydro-1,3-oxazin-2-one + NAD+ ⇌ 5-Phenyl-1,3-oxazinane-2,4-dione + H+ + NADH  (cytoplasm)
   Genes: B819_RS11190 or WP_004190212.1 or B819_RS22025 or B819_RS22790 or WP_004190773.1 or B819_RS13990 or B819_RS12280 or WP_004192328.1 or WP_004151164.1 or B819_RS0125405 or WP_004188256.1 or B819_RS02245

43. 3-Isopropylbut-3-enoyl-CoA thioesterase
   3-Isopropylbut-3-enoyl-CoA + H2O ⇌ 3-Isopropylbut-3-enoic acid + CoA + 2 H+  (cytoplasm)
   Genes: B819_RS15885 or WP_004151123.1

44. 4-isopropylbenzoate:oxygen 2,3-oxidoreductase
   H+ + NADH + O2 + p-Cumate → cis-2,3-Dihydroxy-2,3-dihydro-p-cumate + NAD+  (cytoplasm)
   Genes: B819_RS08250

45. 4-Isopropenyl-2-oxy-cyclohexanecarboxyl-CoA Hydrolase
   4-Isopropenyl-2-ketocyclohexane-1-carboxyl-CoA + H2O ⇌ 3-Isopropenylpimelyl-CoA + H+  (cytoplasm)
   Genes: B819_RS18635

46. 2-Ketocyclohexane-1-carboxyl-CoA Hydrolase
   2-Oxocyclohexane-1-carbonyl-CoA + H2O ⇌ 2 H+ + Pimeloyl-CoA  (cytoplasm)
   Genes: WP_004151123.1 or B819_RS15885

47. ATP:5-methyldeoxycytidine-5-phosphate phosphotransferase
   ATP + Deoxy-5-methylcytidylate ⇌ 5-Methyldeoxycytidine diphosphate + ADP  (cytoplasm)
   Genes: WP_002889306.1

48. 3-Methylsalicylaldehyde: NAD+ Oxidoreductase
   H2O + 2-Hydroxy-3-methylbenzaldehyde + NAD+ ⇌ 3-Methylsalicylate + 2 H+ + NADH  (cytoplasm)
   Genes: B819_RS21680 or WP_004190003.1 or B819_RS11905 or WP_002920570.1 or WP_002913227.1

49. narbomycin,reduced ferredoxin:oxygen oxidoreductase (pikromycin-forming)
   H+ + NADPH + Narbomycin + O2 → H2O + NADP+ + Pikromycin  (cytoplasm)
   Genes: WP_004146953.1

50. 1-Naphthaldehyde: NAD+ Oxidoreductase
   1-Naphthaldehyde + H2O + NAD+ ⇌ alpha-Naphthoic acid + 2 H+ + NADH  (cytoplasm)
   Genes: B819_RS11905 or WP_002920570.1 or WP_002913227.1 or B819_RS21680 or WP_004190003.1

51. 1-Naphthoate Reductase
   alpha-Naphthoic acid + H+ + NADH + O2 → cis-1,2-Dihydroxy-1,2-dihydro-8-carboxynaphthalene + NAD+  (cytoplasm)
   Genes: B819_RS08250

52. 2-Naphthaldehyde: NAD+ Oxidoreductase
   2-Naphthaldehyde + H2O + NAD+ ⇌ beta-Naphthoic acid + 2 H+ + NADH  (cytoplasm)
   Genes: B819_RS21680 or WP_004190003.1 or B819_RS11905 or WP_002913227.1 or WP_002920570.1

53. 6-Oxo-2-hydroxy-7-(4-chlorophenyl)-3,8,8-trichloroocta-2E,4E,7E-trienoate hydrolase
   6-Oxo-2-hydroxy-7-(4-chlorophenyl)-3,8,8-trichloroocta-2E,4E,7E- trienoate + H2O ⇌ 2-(4-Chlorophenyl)-3,3-dichloropropenoate + H+ + 2-Hydroxy-3-chloropenta-2,4-dienoate  (cytoplasm)
   Genes: B819_RS18635

54. o-Toluate Reductase
   2-Methylbenzoic acid + H+ + NADH + O2 → 1,2-Dihydroxy-6-methylcyclohexa-3,5-dienecarboxylate + NAD+  (cytoplasm)
   Genes: B819_RS08250

55. Penicillin hydrolase
   H2O + Penicillin ⇌ H+ + Penicilloic acid  (cytoplasm)
   Genes: B819_RS16025 or B819_RS11045 or B819_RS00120 or B819_RS00225

56. Penicillin G Hydrolase
   H2O + Penicillin G → Benzylpenicilloic acid + H+  (cytoplasm)
   Genes: B819_RS00225 or B819_RS00120 or B819_RS16025 or B819_RS11045

57. Paraoxon Hydrolase
   H2O + Paraoxon ⇌ 4-nitrophenolate + Diethylphosphoric acid + H+  (cytoplasm)
   Genes: WP_015959164.1 or B819_RS0124400

58. Parathion Hydrolase
   H2O + Parathion ⇌ 4-nitrophenolate + Diethylthiophosphoric acid + H+  (cytoplasm)
   Genes: B819_RS0124400 or WP_015959164.1

59. 2-phenyl-1,3-propanediol monocarbamate:NAD+ oxidoreductase
   2-Phenyl-1,3-propanediol monocarbamate + NAD+ ⇌ 3-Carbamoyl-2-phenylpropionaldehyde + H+ + NADH  (cytoplasm)
   Genes: WP_004188256.1 or B819_RS02245 or B819_RS0125405 or B819_RS22790 or WP_004190773.1 or B819_RS13990 or B819_RS12280 or WP_004151164.1 or WP_004192328.1 or B819_RS11190 or WP_004190212.1 or B819_RS22025

60. Styrene-oxide isomerase
   Styrene oxide ⇌ phenylacetaldehyde  (cytoplasm)
   Genes: WP_002915711.1

61. Styrene Reductase
   H+ + NADH + O2 + Styrene → NAD+ + Styrene cis-glycol  (cytoplasm)
   Genes: B819_RS08250

62. 1,2,4-Trichlorobenzene Reductase
   H+ + NADH + O2 + Trichlorobenzene A → NAD+ + 3,4,6-Trichloro-cis-1,2-dihydroxycyclohexa-3,5-diene  (cytoplasm)
   Genes: B819_RS08250

63. trans-3-Chloro-2-propene-1-ol:NAD+ oxidoreductase
   NAD+ + trans-3-Chloro-2-propene-1-ol ⇌ H+ + NADH + trans-3-Chloroallyl aldehyde  (cytoplasm)
   Genes: B819_RS11190 or WP_004190212.1 or B819_RS22025 or B819_RS22790 or WP_004190773.1 or B819_RS12280 or B819_RS13990 or WP_004192328.1 or WP_004151164.1 or B819_RS0125405 or WP_004188256.1 or B819_RS02245

64. toluene, ferredoxin:oxygen oxidoreductase
   Hydroxymethylbenzene|Phenylcarbinol|Phenylmethanol|Benzenemethanol|alpha-Hydroxytoluene|Benzyl alcohol + Oxidized ferredoxin + H2O ⇌ Reduced ferredoxin + O2 + Toluene  (cytoplasm)
   Genes: WP_004151219.1

65. 6-thioinosine 5-monophosphate:NAD+ oxidoreductase
   6-Thioinosine 5-monophosphate + H2O + NAD+ ⇌ 6-Thioxanthine 5-monophosphate + H+ + NADH  (cytoplasm)
   Genes: WP_004151980.1

66. toluene-4-sulfonate,NADH:oxygen oxidoreductase (3,4-hydroxylating, sulfite-forming)
   NADH + O2 + Toluene-4-sulfonate → 4-Methylcatechol + NAD+ + Sulfite  (cytoplasm)
   Genes: B819_RS08250

67. Toluate Reductase
   H+ + NADPH + O2 + Toluate → cis-1,2-Dihydroxy-4-methylcyclohexa-3,5-diene-1-carboxylate + NADP+  (cytoplasm)
   Genes: B819_RS08250

68. ATP:viomycin O-phosphotransferase
   ATP + Viomycin ⇌ ADP + H+ + O-Phosphoviomycin  (cytoplasm)
   Genes: B819_RS01020 or WP_002884819.1